One subsystem of KBase model GCF_000494755.1, a genome-scale metabolic model of Actinoplanes friuliensis DSM 7358: 14 reactions and 25 genes.
The model file names no subsystems; reactions are grouped by the subsystem or pathway that their identifiers have in BiGG, VMH, KEGG or MetaCyc, so a group may be only a fragment of its pathway.

- H2O + O2 + L-Aspartate -> NH3 + H2O2 + Oxaloacetate in the cytosol. L-Aspartic acid:oxygen oxidoreductase (deaminating) (EC 1.4.3.16, 1.4.3.2), encoded by AFR_RS41590.
- 2-Oxoglutarate + L-Aspartate <-> L-Glutamate + Oxaloacetate in the cytosol. L-Aspartate:2-oxoglutarate aminotransferase (EC 2.6.1.1), encoded by AFR_RS23980 and AFR_RS19380 and AFR_RS10275 and AFR_RS11650 and AFR_RS11255 and AFR_RS27660.
- L-Glutamine + D-fructose-6-phosphate <-> L-Glutamate + D-Glucosamine phosphate in the cytosol. L-glutamine:D-fructose-6-phosphate isomerase (deaminating) (EC 2.6.1.16), encoded by AFR_RS04865.
- 2 H2O + NAD + 1-Pyrroline-5-carboxylate <-> NADH + L-Glutamate + H+ in the cytosol. (S)-1-pyrroline-5-carboxylate:NAD+ oxidoreductase (EC 1.5.1.12), encoded by AFR_RS05900.
- H2O + NAD + L-Glutamate <-> NADH + NH3 + 2-Oxoglutarate + H+ in the cytosol. L-Glutamate:NAD+ oxidoreductase (deaminating) (EC 1.4.1.2, 1.4.1.3, 1.4.1.4), encoded by AFR_RS37325.
- 2-Oxoglutarate + GABA <-> L-Glutamate + 4-Oxobutanoate in the cytosol. 4-Aminobutanoate:2-oxoglutarate aminotransferase (EC 2.6.1.19), encoded by AFR_RS27900.
- ATP + NH3 + L-Glutamate -> ADP + Phosphate + L-Glutamine + H+ in the cytosol. L-Glutamate:ammonia ligase (ADP-forming) (EC 6.3.1.2), encoded by (AFR_RS09150 and AFR_RS09230) or AFR_RS11015.
- H2O + ATP + L-Aspartate + L-Glutamine -> PPi + AMP + L-Glutamate + 2 H+ + L-Asparagine in the cytosol. L-aspartate:L-glutamine amido-ligase (AMP-forming) (EC 6.3.5.4), encoded by AFR_RS21320 and AFR_RS33335.
- NADP + 2 L-Glutamate <-> NADPH + 2-Oxoglutarate + L-Glutamine + H+ in the cytosol. L-Glutamate:NADP+ oxidoreductase (transaminating) (EC 1.4.1.13), encoded by AFR_RS10435 and AFR_RS10440 and AFR_RS04190.
- H2O + L-Glutamine -> NH3 + L-Glutamate in the cytosol. L-Glutamine amidohydrolase (EC 3.5.1.2, 3.5.1.38, 6.3.5.4), encoded by AFR_RS09145.
- H2O + NAD + 4-Oxobutanoate -> NADH + Succinate + 2 H+ in the cytosol. Succinate-semialdehyde:NAD+ oxidoreductase (EC 1.2.1.16, 1.2.1.24), encoded by AFR_RS28485.
- H2O + NAD + L-Alanine <-> NADH + NH3 + Pyruvate + H+ in the cytosol. L-Alanine:NAD+ oxidoreductase (deaminating) (EC 1.4.1.1), encoded by AFR_RS30005.
- ATP + L-Aspartate + Citrulline <-> PPi + AMP + 2 H+ + L-Argininosuccinate in the cytosol. L-Citrulline:L-aspartate ligase (AMP-forming) (EC 6.3.4.5), encoded by AFR_RS30360.
- L-Argininosuccinate <-> L-Arginine + Fumarate in the cytosol. 2-(Nomega-L-arginino)succinate arginine-lyase (fumarate-forming) (EC 4.3.2.1), encoded by AFR_RS30355 and AFR_RS18625.

Subsystem: Alanine, aspartate and glutamate metabolism